One subsystem of 2015_07_31_model (marichards/methanococcus), a genome-scale metabolic model of an organism or community that the file does not name: 4 reactions and 4 genes.

reaction | equation | compartment | EC | gene rule | PMID
Sedoheptulose-7-phosphate:D-glyceraldehyde-3-phosphate | Sedoheptulose7-phosphate + Glyceraldehyde3-phosphate ⇌ D-Xylulose5-phosphate + ribose-5-phosphate | cytosol | 2.2.1.1 | mmp1113 or mmp1115 | -
D-Ribulose-5-phosphate 3-epimerase | D-Ribulose5-phosphate ⇌ D-Xylulose5-phosphate | cytosol | 5.1.3.1 | mmp1114 | -
D-Fructose 6-phosphate:D-glyceraldehyde-3-phosphate glycolaldehyde | D-fructose-6-phosphate + Glyceraldehyde3-phosphate ⇌ D-Xylulose5-phosphate + D-Erythrose4-phosphate | cytosol | 2.2.1.1 | mmp1113 or mmp1115 | -
D-Ribose-5-phosphate ketol-isomerase | ribose-5-phosphate ⇌ D-Ribulose5-phosphate | cytosol | 5.3.1.6 | mmp1189 | -

Subsystem: Pentose Phosphate Pathway